blankName (saracardoso/Metabolic_Models): Transport reactions (part 15 of 20)
Organism: Homo sapiens
4034 reactions and 586 genes.

reaction | equation | compartment | EC | gene rule | PMID
Transport of GluArgLeu, Extracellular | H+ [extracellular] + Glutaminyl-Arginyl-Leucine [extracellular] → H+ [cytosol] + Glutaminyl-Arginyl-Leucine [cytosol] | several | - | SLC15A1 or SLC15A2 | - Closed in the default model.
Transport of GluAsnLeu, Extracellular | H+ [extracellular] + Glutaminyl-Asparaginyl-Leucine [extracellular] → H+ [cytosol] + Glutaminyl-Asparaginyl-Leucine [cytosol] | several | - | SLC15A1 or SLC15A2 | - Closed in the default model.
Transport of GluGlu, Extracellular | H+ [extracellular] + Glutamyl-Glutamate [extracellular] → H+ [cytosol] + Glutamyl-Glutamate [cytosol] | several | - | SLC15A1 or SLC15A2 | - Closed in the default model.
Transport of GluIleLys, Extracellular | H+ [extracellular] + Glutamyl-Isoleucyl-Lysine [extracellular] → H+ [cytosol] + Glutamyl-Isoleucyl-Lysine [cytosol] | several | - | SLC15A1 or SLC15A2 | - Closed in the default model.
Transport of GluLeu, Extracellular | H+ [extracellular] + Glutamyl-Leucine [extracellular] → H+ [cytosol] + Glutamyl-Leucine [cytosol] | several | - | SLC15A1 or SLC15A2 | - Closed in the default model.
Transport of GluMet, Extracellular | H+ [extracellular] + Glutamyl-Methionine [extracellular] → H+ [cytosol] + Glutamyl-Methionine [cytosol] | several | - | SLC15A1 or SLC15A2 | - Closed in the default model.
Transport of GluMetHis, Extracellular | H+ [extracellular] + Glutamyl-Methioninyl-Histidine [extracellular] → H+ [cytosol] + Glutamyl-Methioninyl-Histidine [cytosol] | several | - | SLC15A1 or SLC15A2 | - Closed in the default model.
Transport of GluThr, Extracellular | H+ [extracellular] + Glutamyl-Threonine [extracellular] → H+ [cytosol] + Glutamyl-Threonine [cytosol] | several | - | SLC15A1 or SLC15A2 | - Closed in the default model.
Transport of GluThrLys, Extracellular | H+ [extracellular] + Glutamyl-Threonyl-Lysine [extracellular] → H+ [cytosol] + Glutamyl-Threonyl-Lysine [cytosol] | several | - | SLC15A1 or SLC15A2 | - Closed in the default model.
Transport of GluTrpAla, Extracellular | H+ [extracellular] + Glutamyl-Tryptophanyl-Alanine [extracellular] → H+ [cytosol] + Glutamyl-Tryptophanyl-Alanine [cytosol] | several | - | SLC15A1 or SLC15A2 | - Closed in the default model.
Transport of GlyHisAsn, Extracellular | H+ [extracellular] + Glycyl-Histidyl-Asparagine [extracellular] → H+ [cytosol] + Glycyl-Histidyl-Asparagine [cytosol] | several | - | SLC15A1 or SLC15A2 | - Closed in the default model.
Transport of GlyHisLys, Extracellular | H+ [extracellular] + Glycyl-Histidyl-Lysine [extracellular] → H+ [cytosol] + Glycyl-Histidyl-Lysine [cytosol] | several | - | SLC15A1 or SLC15A2 | - Closed in the default model.
Transport of GlyLysCys, Extracellular | H+ [extracellular] + Glycyl-Lysyl-Cysteine [extracellular] → H+ [cytosol] + Glycyl-Lysyl-Cysteine [cytosol] | several | - | SLC15A1 or SLC15A2 | - Closed in the default model.
Transport of GlyLysPhe, Extracellular | H+ [extracellular] + Glycyl-Lysyl-Phenylalanine [extracellular] → H+ [cytosol] + Glycyl-Lysyl-Phenylalanine [cytosol] | several | - | SLC15A1 or SLC15A2 | - Closed in the default model.
Transport of GlytyrLys, Extracellular | H+ [extracellular] + Glycyl-Tyrosyl-Lysine [extracellular] → H+ [cytosol] + Glycyl-Tyrosyl-Lysine [cytosol] | several | - | SLC15A1 or SLC15A2 | - Closed in the default model.
Transport of GlyValHis, Extracellular | H+ [extracellular] + Glycyl-Valyl-Histidine [extracellular] → H+ [cytosol] + Glycyl-Valyl-Histidine [cytosol] | several | - | SLC15A1 or SLC15A2 | - Closed in the default model.
Transport of HisArgCys, Extracellular | H+ [extracellular] + Histidyl-Arginyl-Cysteine [extracellular] → H+ [cytosol] + Histidyl-Arginyl-Cysteine [cytosol] | several | - | SLC15A1 or SLC15A2 | - Closed in the default model.
Transport of HisArgSer, Extracellular | H+ [extracellular] + Histidyl-Arginyl-Serine [extracellular] → H+ [cytosol] + Histidyl-Arginyl-Serine [cytosol] | several | - | SLC15A1 or SLC15A2 | - Closed in the default model.
Transport of HisAsp, Extracellular | H+ [extracellular] + Histidyl-Aspartate [extracellular] → H+ [cytosol] + Histidyl-Aspartate [cytosol] | several | - | SLC15A1 or SLC15A2 | - Closed in the default model.
Transport of HisCysCys, Extracellular | H+ [extracellular] + Histidyl-Cystyl-Cysteine [extracellular] → H+ [cytosol] + Histidyl-Cystyl-Cysteine [cytosol] | several | - | SLC15A1 or SLC15A2 | - Closed in the default model.
Transport of HisGlnAla, Extracellular | H+ [extracellular] + Histidyl-Glutaminyl-Alanine [extracellular] → H+ [cytosol] + Histidyl-Glutaminyl-Alanine [cytosol] | several | - | SLC15A1 or SLC15A2 | - Closed in the default model.
Transport of HisGlu, Extracellular | H+ [extracellular] + Histidyl-Glutamate [extracellular] → H+ [cytosol] + Histidyl-Glutamate [cytosol] | several | - | SLC15A1 or SLC15A2 | - Closed in the default model.
Transport of HisGluGln, Extracellular | H+ [extracellular] + Histidyl-Glutamyl-Glutamine [extracellular] → H+ [cytosol] + Histidyl-Glutamyl-Glutamine [cytosol] | several | - | SLC15A1 or SLC15A2 | - Closed in the default model.
Transport of HisGlyLys, Extracellular | H+ [extracellular] + Histidyl-Lysyl-Lysine [extracellular] → H+ [cytosol] + Histidyl-Lysyl-Lysine [cytosol] | several | - | SLC15A1 or SLC15A2 | - Closed in the default model.
Transport of HisHisLys, Extracellular | H+ [extracellular] + Histidyl-Histidyl-Lysine [extracellular] → H+ [cytosol] + Histidyl-Histidyl-Lysine [cytosol] | several | - | SLC15A1 or SLC15A2 | - Closed in the default model.
Transport of HisLysAla, Extracellular | H+ [extracellular] + Histidyl-Lysyl-Alanine [extracellular] → H+ [cytosol] + Histidyl-Lysyl-Alanine [cytosol] | several | - | SLC15A1 or SLC15A2 | - Closed in the default model.
Transport of HisLysGlu, Extracellular | H+ [extracellular] + Histidyl-Lysyl-Glutamate [extracellular] → H+ [cytosol] + Histidyl-Lysyl-Glutamate [cytosol] | several | - | SLC15A1 or SLC15A2 | - Closed in the default model.
Transport of HisLysIle, Extracellular | H+ [extracellular] + Histidyl-Lysyl-Isoleucine [extracellular] → H+ [cytosol] + Histidyl-Lysyl-Isoleucine [cytosol] | several | - | SLC15A1 or SLC15A2 | - Closed in the default model.
Transport of HisLysThr, Extracellular | H+ [extracellular] + Histidyl-Lysyl-Threonine [extracellular] → H+ [cytosol] + Histidyl-Lysyl-Threonine [cytosol] | several | - | SLC15A1 or SLC15A2 | - Closed in the default model.
Transport of HisLysVal, Extracellular | H+ [extracellular] + Histidyl-Lysyl-Valine [extracellular] → H+ [cytosol] + Histidyl-Lysyl-Valine [cytosol] | several | - | SLC15A1 or SLC15A2 | - Closed in the default model.
Transport of HisMet, Extracellular | H+ [extracellular] + Histidyl-Methionine [extracellular] → H+ [cytosol] + Histidyl-Methionine [cytosol] | several | - | SLC15A1 or SLC15A2 | - Closed in the default model.
Transport of HisMetGln, Extracellular | H+ [extracellular] + Histidyl-Methionyl-Glutamine [extracellular] → H+ [cytosol] + Histidyl-Methionyl-Glutamine [cytosol] | several | - | SLC15A1 or SLC15A2 | - Closed in the default model.
Transport of HisPheArg, Extracellular | H+ [extracellular] + Histidyl-Phenylalanyl-Arginine [extracellular] → H+ [cytosol] + Histidyl-Phenylalanyl-Arginine [cytosol] | several | - | SLC15A1 or SLC15A2 | - Closed in the default model.
Transport of HisProLys, Extracellular | H+ [extracellular] + Histidyl-Prolyl-Lysine [extracellular] → H+ [cytosol] + Histidyl-Prolyl-Lysine [cytosol] | several | - | SLC15A1 or SLC15A2 | - Closed in the default model.
Transport of HisTrpHis, Extracellular | H+ [extracellular] + Histidyl-Tryptophanyl-Histidine [extracellular] → H+ [cytosol] + Histidyl-Tryptophanyl-Histidine [cytosol] | several | - | SLC15A1 or SLC15A2 | - Closed in the default model.
Transport of IleArgIle, Extracellular | H+ [extracellular] + Isoleucyl-Arginyl-Isoleucine [extracellular] → H+ [cytosol] + Isoleucyl-Arginyl-Isoleucine [cytosol] | several | - | SLC15A1 or SLC15A2 | - Closed in the default model.
Transport of IleAsnHis, Extracellular | H+ [extracellular] + Isoleucyl-Asparaginyl-Histidine [extracellular] → H+ [cytosol] + Isoleucyl-Asparaginyl-Histidine [cytosol] | several | - | SLC15A1 or SLC15A2 | - Closed in the default model.
Transport of IleAsp, Extracellular | H+ [extracellular] + Isolecyl-Aspartate [extracellular] → H+ [cytosol] + Isolecyl-Aspartate [cytosol] | several | - | SLC15A1 or SLC15A2 | - Closed in the default model.
Transport of IleGlnGlu, Extracellular | H+ [extracellular] + Isolecyl-Glutaminyl-Glutamate [extracellular] → H+ [cytosol] + Isolecyl-Glutaminyl-Glutamate [cytosol] | several | - | SLC15A1 or SLC15A2 | - Closed in the default model.
Transport of IleGlyArg, Extracellular | H+ [extracellular] + Isolecyl-Glycyl-Arginine [extracellular] → H+ [cytosol] + Isolecyl-Glycyl-Arginine [cytosol] | several | - | SLC15A1 or SLC15A2 | - Closed in the default model.
Transport of IleProLys, Extracellular | H+ [extracellular] + Isolecyl-Prolyl-Lysine [extracellular] → H+ [cytosol] + Isolecyl-Prolyl-Lysine [cytosol] | several | - | SLC15A1 or SLC15A2 | - Closed in the default model.
Transport of IleSerArg, Extracellular | H+ [extracellular] + Isolecyl-Seryl-Arginine [extracellular] → H+ [cytosol] + Isolecyl-Seryl-Arginine [cytosol] | several | - | SLC15A1 or SLC15A2 | - Closed in the default model.
Transport of IleTrptyr, Extracellular | H+ [extracellular] + Isolecyl-Tryptophanyl-Tyrosine [extracellular] → H+ [cytosol] + Isolecyl-Tryptophanyl-Tyrosine [cytosol] | several | - | SLC15A1 or SLC15A2 | - Closed in the default model.
Transport of LeuAlaArg, Extracellular | H+ [extracellular] + Leucyl-Alanyl-Arginine [extracellular] → H+ [cytosol] + Leucyl-Alanyl-Arginine [cytosol] | several | - | SLC15A1 or SLC15A2 | - Closed in the default model.
Transport of LeuAsnAsp, Extracellular | H+ [extracellular] + Leucyl-Asparaginyl-Aspartate [extracellular] → H+ [cytosol] + Leucyl-Asparaginyl-Aspartate [cytosol] | several | - | SLC15A1 or SLC15A2 | - Closed in the default model.
Transport of LeuAspLys, Extracellular | H+ [extracellular] + Leucyl-Aspartyl-Lysine [extracellular] → H+ [cytosol] + Leucyl-Aspartyl-Lysine [cytosol] | several | - | SLC15A1 or SLC15A2 | - Closed in the default model.
Transport of LeuLeuTrp, Extracellular | H+ [extracellular] + Leucyl-Leucyl-Tryptophan [extracellular] → H+ [cytosol] + Leucyl-Leucyl-Tryptophan [cytosol] | several | - | SLC15A1 or SLC15A2 | - Closed in the default model.
Transport of LeuPro, Extracellular | H+ [extracellular] + Leucyl-Proline [extracellular] → H+ [cytosol] + Leucyl-Proline [cytosol] | several | - | SLC15A1 or SLC15A2 | - Closed in the default model.
Transport of LeuProArg, Extracellular | H+ [extracellular] + Leucyl-Prolyl-Arginine [extracellular] → H+ [cytosol] + Leucyl-Prolyl-Arginine [cytosol] | several | - | SLC15A1 or SLC15A2 | - Closed in the default model.
Transport of LeuSerTrp, Extracellular | H+ [extracellular] + Leucyl-Seryl-Tryptophan [extracellular] → H+ [cytosol] + Leucyl-Seryl-Tryptophan [cytosol] | several | - | SLC15A1 or SLC15A2 | - Closed in the default model.
Transport of LeuTrp, Extracellular | H+ [extracellular] + Leucyl-Tryptophan [extracellular] → H+ [cytosol] + Leucyl-Tryptophan [cytosol] | several | - | SLC15A1 or SLC15A2 | - Closed in the default model.
Transport of LeuTrpArg, Extracellular | H+ [extracellular] + Leucyl-Tryptophanyl-Arginine [extracellular] → H+ [cytosol] + Leucyl-Tryptophanyl-Arginine [cytosol] | several | - | SLC15A1 or SLC15A2 | - Closed in the default model.
Transport of Leutyrtyr, Extracellular | H+ [extracellular] + Leucyl-Tyrosyl-Tyrosine [extracellular] → H+ [cytosol] + Leucyl-Tyrosyl-Tyrosine [cytosol] | several | - | SLC15A1 or SLC15A2 | - Closed in the default model.
Transport of LeuVal, Extracellular | H+ [extracellular] + Leucyl-Valine [extracellular] → H+ [cytosol] + Leucyl-Valine [cytosol] | several | - | SLC15A1 or SLC15A2 | - Closed in the default model.
Transport of LysArgLeu, Extracellular | H+ [extracellular] + Lysyl-Arginyl-Leucine [extracellular] → H+ [cytosol] + Lysyl-Arginyl-Leucine [cytosol] | several | - | SLC15A1 or SLC15A2 | - Closed in the default model.
Transport of LysCysHis, Extracellular | H+ [extracellular] + Lysyl-Cysteinyl-Histidine [extracellular] → H+ [cytosol] + Lysyl-Cysteinyl-Histidine [cytosol] | several | - | SLC15A1 or SLC15A2 | - Closed in the default model.
Transport of LysGlnPhe, Extracellular | H+ [extracellular] + Lysyl-Glutaminyl-Phenylalanine [extracellular] → H+ [cytosol] + Lysyl-Glutaminyl-Phenylalanine [cytosol] | several | - | SLC15A1 or SLC15A2 | - Closed in the default model.
Transport of LysGluGlu, Extracellular | H+ [extracellular] + Lysyl-Glutamyl-Glutamate [extracellular] → H+ [cytosol] + Lysyl-Glutamyl-Glutamate [cytosol] | several | - | SLC15A1 or SLC15A2 | - Closed in the default model.
Transport of LysLysLys, Extracellular | H+ [extracellular] + Lysyl-Lysyl-Lysine [extracellular] → H+ [cytosol] + Lysyl-Lysyl-Lysine [cytosol] | several | - | SLC15A1 or SLC15A2 | - Closed in the default model.
Transport of LysPheIle, Extracellular | H+ [extracellular] + Lysyl-Phenylalanyl-Isoleucine [extracellular] → H+ [cytosol] + Lysyl-Phenylalanyl-Isoleucine [cytosol] | several | - | SLC15A1 or SLC15A2 | - Closed in the default model.
Transport of LysTrpArg, Extracellular | H+ [extracellular] + Lysyl-Tryptophanyl-Arginine [extracellular] → H+ [cytosol] + Lysyl-Tryptophanyl-Arginine [cytosol] | several | - | SLC15A1 or SLC15A2 | - Closed in the default model.
Transport of LystyrIle, Extracellular | H+ [extracellular] + Lysyl-Tyrosyl-Isoleucine [extracellular] → H+ [cytosol] + Lysyl-Tyrosyl-Isoleucine [cytosol] | several | - | SLC15A1 or SLC15A2 | - Closed in the default model.
Transport of LysValPhe, Extracellular | H+ [extracellular] + Lysyl-Valyl-Phenylalanine [extracellular] → H+ [cytosol] + Lysyl-Valyl-Phenylalanine [cytosol] | several | - | SLC15A1 or SLC15A2 | - Closed in the default model.
Transport of LysValTrp, Extracellular | H+ [extracellular] + Lysyl-Valyl-Tryptophan [extracellular] → H+ [cytosol] + Lysyl-Valyl-Tryptophan [cytosol] | several | - | SLC15A1 or SLC15A2 | - Closed in the default model.
Transport of MetArgLeu, Extracellular | H+ [extracellular] + Methionyl-Arginyl-Leucine [extracellular] → H+ [cytosol] + Methionyl-Arginyl-Leucine [cytosol] | several | - | SLC15A1 or SLC15A2 | - Closed in the default model.
Transport of MetAsntyr, Extracellular | H+ [extracellular] + Methionyl-Asparaginyl-Tyrosine [extracellular] → H+ [cytosol] + Methionyl-Asparaginyl-Tyrosine [cytosol] | several | - | SLC15A1 or SLC15A2 | - Closed in the default model.
Transport of MetGlntyr, Extracellular | H+ [extracellular] + Methionyl-Glutaminyl-Tyrosine [extracellular] → H+ [cytosol] + Methionyl-Glutaminyl-Tyrosine [cytosol] | several | - | SLC15A1 or SLC15A2 | - Closed in the default model.
Transport of MetGlyArg, Extracellular | H+ [extracellular] + Methionyl-Glycyl-Arginine [extracellular] → H+ [cytosol] + Methionyl-Glycyl-Arginine [cytosol] | several | - | SLC15A1 or SLC15A2 | - Closed in the default model.
Transport of MetHisLys, Extracellular | H+ [extracellular] + Methionyl-Histidyl-Lysine [extracellular] → H+ [cytosol] + Methionyl-Histidyl-Lysine [cytosol] | several | - | SLC15A1 or SLC15A2 | - Closed in the default model.
Transport of MetMetIle, Extracellular | H+ [extracellular] + Methionyl-Methionyl-Isoleucine [extracellular] → H+ [cytosol] + Methionyl-Methionyl-Isoleucine [cytosol] | several | - | SLC15A1 or SLC15A2 | - Closed in the default model.
Transport of MetPheArg, Extracellular | H+ [extracellular] + Methionyl-Phenylalanyl-Arginine [extracellular] → H+ [cytosol] + Methionyl-Phenylalanyl-Arginine [cytosol] | several | - | SLC15A1 or SLC15A2 | - Closed in the default model.
Transport of MetTrpPhe, Extracellular | H+ [extracellular] + Methionyl-Tryptophanyl-Phenylalanine [extracellular] → H+ [cytosol] + Methionyl-Tryptophanyl-Phenylalanine [cytosol] | several | - | SLC15A1 or SLC15A2 | - Closed in the default model.
Transport of PheAsnMet, Extracellular | H+ [extracellular] + Phenylalanyl-Asparaginyl-Methionine [extracellular] → H+ [cytosol] + Phenylalanyl-Asparaginyl-Methionine [cytosol] | several | - | SLC15A1 or SLC15A2 | - Closed in the default model.
Transport of PheAsp, Extracellular | H+ [extracellular] + Phenylalanyl-Aspartate [extracellular] → H+ [cytosol] + Phenylalanyl-Aspartate [cytosol] | several | - | SLC15A1 or SLC15A2 | - Closed in the default model.
Transport of PheGlnPhe, Extracellular | H+ [extracellular] + Phenylalanyl-Glutaminyl-Phenylalanine [extracellular] → H+ [cytosol] + Phenylalanyl-Glutaminyl-Phenylalanine [cytosol] | several | - | SLC15A1 or SLC15A2 | - Closed in the default model.
Transport of PheLeu, Extracellular | H+ [extracellular] + Phenylalanyl-Leucine [extracellular] → H+ [cytosol] + Phenylalanyl-Leucine [cytosol] | several | - | SLC15A1 or SLC15A2 | - Closed in the default model.
Transport of PheLeuAsp, Extracellular | H+ [extracellular] + Phenylalanyl-Leucyl-Aspartate [extracellular] → H+ [cytosol] + Phenylalanyl-Leucyl-Aspartate [cytosol] | several | - | SLC15A1 or SLC15A2 | - Closed in the default model.
Transport of PheLeuHis, Extracellular | H+ [extracellular] + Phenylalanyl-Leucyl-Histidine [extracellular] → H+ [cytosol] + Phenylalanyl-Leucyl-Histidine [cytosol] | several | - | SLC15A1 or SLC15A2 | - Closed in the default model.
Transport of PheLysAla, Extracellular | H+ [extracellular] + Phenylalanyl-Lysyl-Alanine [extracellular] → H+ [cytosol] + Phenylalanyl-Lysyl-Alanine [cytosol] | several | - | SLC15A1 or SLC15A2 | - Closed in the default model.
Transport of PheLysPro, Extracellular | H+ [extracellular] + Phenylalanyl-Lysyl-Proline [extracellular] → H+ [cytosol] + Phenylalanyl-Lysyl-Proline [cytosol] | several | - | SLC15A1 or SLC15A2 | - Closed in the default model.
Transport of PhePhe, Extracellular | H+ [extracellular] + Phenylalanyl-Phenylalanine [extracellular] → H+ [cytosol] + Phenylalanyl-Phenylalanine [cytosol] | several | - | SLC15A1 or SLC15A2 | - Closed in the default model.
Transport of PhePheAsn, Extracellular | H+ [extracellular] + Phenylalanyl-Phenylalaninyl-Asparagine [extracellular] → H+ [cytosol] + Phenylalanyl-Phenylalaninyl-Asparagine [cytosol] | several | - | SLC15A1 or SLC15A2 | - Closed in the default model.
Transport of PhePheThr, Extracellular | H+ [extracellular] + Phenylalanyl-Phenylalaninyl-Threonine [extracellular] → H+ [cytosol] + Phenylalanyl-Phenylalaninyl-Threonine [cytosol] | several | - | SLC15A1 or SLC15A2 | - Closed in the default model.
Transport of PheProArg, Extracellular | H+ [extracellular] + Phenylalanyl-Prolyl-Arginine [extracellular] → H+ [cytosol] + Phenylalanyl-Prolyl-Arginine [cytosol] | several | - | SLC15A1 or SLC15A2 | - Closed in the default model.
Transport of PheSerTrp, Extracellular | H+ [extracellular] + Phenylalanyl-Seryl-Tryptophan [extracellular] → H+ [cytosol] + Phenylalanyl-Seryl-Tryptophan [cytosol] | several | - | SLC15A1 or SLC15A2 | - Closed in the default model.
Transport of PheThrLys, Extracellular | H+ [extracellular] + Phenylalanyl-Threonyl-Lysine [extracellular] → H+ [cytosol] + Phenylalanyl-Threonyl-Lysine [cytosol] | several | - | SLC15A1 or SLC15A2 | - Closed in the default model.
Transport of PheTrpLeu, Extracellular | H+ [extracellular] + Phenylalanyl-Tryptophanyl-Leucine [extracellular] → H+ [cytosol] + Phenylalanyl-Tryptophanyl-Leucine [cytosol] | several | - | SLC15A1 or SLC15A2 | - Closed in the default model.
Transport of Phetyr, Extracellular | H+ [extracellular] + Phenylalanyl-Tyrosine [extracellular] → H+ [cytosol] + Phenylalanyl-Tyrosine [cytosol] | several | - | SLC15A1 or SLC15A2 | - Closed in the default model.
Transport of PhetyrGln, Extracellular | H+ [extracellular] + Phenylalanyl-Tyrosinyl-Glutamine [extracellular] → H+ [cytosol] + Phenylalanyl-Tyrosinyl-Glutamine [cytosol] | several | - | SLC15A1 or SLC15A2 | - Closed in the default model.
Transport of PhetyrLys, Extracellular | H+ [extracellular] + Phenylalanyl-Tyrosinyl-Lysine [extracellular] → H+ [cytosol] + Phenylalanyl-Tyrosinyl-Lysine [cytosol] | several | - | SLC15A1 or SLC15A2 | - Closed in the default model.
Transport of ProArgAsp, Extracellular | H+ [extracellular] + Prolyl-Arginyl-Aspartate [extracellular] → H+ [cytosol] + Prolyl-Arginyl-Aspartate [cytosol] | several | - | SLC15A1 or SLC15A2 | - Closed in the default model.
Transport of ProArgCys, Extracellular | H+ [extracellular] + Prolyl-Arginyl-Cysteine [extracellular] → H+ [cytosol] + Prolyl-Arginyl-Cysteine [cytosol] | several | - | SLC15A1 or SLC15A2 | - Closed in the default model.
Transport of ProAsnCys, Extracellular | H+ [extracellular] + Prolyl-Asparaginyl-Cysteine [extracellular] → H+ [cytosol] + Prolyl-Asparaginyl-Cysteine [cytosol] | several | - | SLC15A1 or SLC15A2 | - Closed in the default model.
Transport of ProCys, Extracellular | H+ [extracellular] + Prolyl-Cysteine [extracellular] → H+ [cytosol] + Prolyl-Cysteine [cytosol] | several | - | SLC15A1 or SLC15A2 | - Closed in the default model.
Transport of ProGlnPro, Extracellular | H+ [extracellular] + Prolyl-Glutaminyl-Proline [extracellular] → H+ [cytosol] + Prolyl-Glutaminyl-Proline [cytosol] | several | - | SLC15A1 or SLC15A2 | - Closed in the default model.
Transport of ProGluLys, Extracellular | H+ [extracellular] + Prolyl-Glutamatsyl-Lysine [extracellular] → H+ [cytosol] + Prolyl-Glutamatsyl-Lysine [cytosol] | several | - | SLC15A1 or SLC15A2 | - Closed in the default model.
Transport of ProHis, Extracellular | H+ [extracellular] + Prolyl-Histidine [extracellular] → H+ [cytosol] + Prolyl-Histidine [cytosol] | several | - | SLC15A1 or SLC15A2 | - Closed in the default model.
Transport of ProHistyr, Extracellular | H+ [extracellular] + Prolyl-Histidyl-Tyrosine [extracellular] → H+ [cytosol] + Prolyl-Histidyl-Tyrosine [cytosol] | several | - | SLC15A1 or SLC15A2 | - Closed in the default model.
Transport of ProLeuArg, Extracellular | H+ [extracellular] + Prolyl-Leucyl-Arginine [extracellular] → H+ [cytosol] + Prolyl-Leucyl-Arginine [cytosol] | several | - | SLC15A1 or SLC15A2 | - Closed in the default model.
Transport of ProLysPro, Extracellular | H+ [extracellular] + Prolyl-Lysyl-Proline [extracellular] → H+ [cytosol] + Prolyl-Lysyl-Proline [cytosol] | several | - | SLC15A1 or SLC15A2 | - Closed in the default model.
Transport of ProPhe, Extracellular | H+ [extracellular] + Prolyl-Phenylalanine [extracellular] → H+ [cytosol] + Prolyl-Phenylalanine [cytosol] | several | - | SLC15A1 or SLC15A2 | - Closed in the default model.
Transport of ProProArg, Extracellular | H+ [extracellular] + Prolyl-Prolyl-Arginine [extracellular] → H+ [cytosol] + Prolyl-Prolyl-Arginine [cytosol] | several | - | SLC15A1 or SLC15A2 | - Closed in the default model.
Transport of ProProPro, Extracellular | H+ [extracellular] + Prolyl-Prolyl-Proline [extracellular] → H+ [cytosol] + Prolyl-Prolyl-Proline [cytosol] | several | - | SLC15A1 or SLC15A2 | - Closed in the default model.
Transport of ProTrpLys, Extracellular | H+ [extracellular] + Prolyl-Tryptophanyl-Lysine [extracellular] → H+ [cytosol] + Prolyl-Tryptophanyl-Lysine [cytosol] | several | - | SLC15A1 or SLC15A2 | - Closed in the default model.
Transport of ProTrpThr, Extracellular | H+ [extracellular] + Prolyl-Tryptophanyl-Threonine [extracellular] → H+ [cytosol] + Prolyl-Tryptophanyl-Threonine [cytosol] | several | - | SLC15A1 or SLC15A2 | - Closed in the default model.
Transport of ProValGln, Extracellular | H+ [extracellular] + Prolyl-Valyl-Glutamine [extracellular] → H+ [cytosol] + Prolyl-Valyl-Glutamine [cytosol] | several | - | SLC15A1 or SLC15A2 | - Closed in the default model.
Transport of SerArgAla, Extracellular | H+ [extracellular] + Seryl-Arginyl-Alanine [extracellular] → H+ [cytosol] + Seryl-Arginyl-Alanine [cytosol] | several | - | SLC15A1 or SLC15A2 | - Closed in the default model.
Transport of SerArgTrp, Extracellular | H+ [extracellular] + Seryl-Arginyl-Tryptophan [extracellular] → H+ [cytosol] + Seryl-Arginyl-Tryptophan [cytosol] | several | - | SLC15A1 or SLC15A2 | - Closed in the default model.
Transport of SerCysArg, Extracellular | H+ [extracellular] + Seryl-Cysteinyl-Arginine [extracellular] → H+ [cytosol] + Seryl-Cysteinyl-Arginine [cytosol] | several | - | SLC15A1 or SLC15A2 | - Closed in the default model.
Transport of SerGlyGlu, Extracellular | H+ [extracellular] + Seryl-Glycyl-Glutamate [extracellular] → H+ [cytosol] + Seryl-Glycyl-Glutamate [cytosol] | several | - | SLC15A1 or SLC15A2 | - Closed in the default model.
Transport of SerLysHis, Extracellular | H+ [extracellular] + Seryl-Lysyl-Histidine [extracellular] → H+ [cytosol] + Seryl-Lysyl-Histidine [cytosol] | several | - | SLC15A1 or SLC15A2 | - Closed in the default model.
Transport of SerPheLys, Extracellular | H+ [extracellular] + Seryl-Phenylalanyl-Lysine [extracellular] → H+ [cytosol] + Seryl-Phenylalanyl-Lysine [cytosol] | several | - | SLC15A1 or SLC15A2 | - Closed in the default model.
Transport of SerTrpHis, Extracellular | H+ [extracellular] + Seryl-Tryptophanyl-Histidine [extracellular] → H+ [cytosol] + Seryl-Tryptophanyl-Histidine [cytosol] | several | - | SLC15A1 or SLC15A2 | - Closed in the default model.
Transport of ThrArgtyr, Extracellular | H+ [extracellular] + Threonyl-Arginyl-Tyrosine [extracellular] → H+ [cytosol] + Threonyl-Arginyl-Tyrosine [cytosol] | several | - | SLC15A1 or SLC15A2 | - Closed in the default model.
Transport of ThrAsntyr, Extracellular | H+ [extracellular] + Threonyl-Asparaginyl-Tyrosine [extracellular] → H+ [cytosol] + Threonyl-Asparaginyl-Tyrosine [cytosol] | several | - | SLC15A1 or SLC15A2 | - Closed in the default model.
Transport of ThrGlnGlu, Extracellular | H+ [extracellular] + Threonyl-Glutaminyl-Glutamate [extracellular] → H+ [cytosol] + Threonyl-Glutaminyl-Glutamate [cytosol] | several | - | SLC15A1 or SLC15A2 | - Closed in the default model.
Transport of ThrGlntyr, Extracellular | H+ [extracellular] + Threonyl-Glutaminyl-Tyrosine [extracellular] → H+ [cytosol] + Threonyl-Glutaminyl-Tyrosine [cytosol] | several | - | SLC15A1 or SLC15A2 | - Closed in the default model.
Transport of ThrHisHis, Extracellular | H+ [extracellular] + Threonyl-Histidinyl-Histidine [extracellular] → H+ [cytosol] + Threonyl-Histidinyl-Histidine [cytosol] | several | - | SLC15A1 or SLC15A2 | - Closed in the default model.
Transport of ThrIleArg, Extracellular | H+ [extracellular] + Threonyl-Isoleucyl-Arginine [extracellular] → H+ [cytosol] + Threonyl-Isoleucyl-Arginine [cytosol] | several | - | SLC15A1 or SLC15A2 | - Closed in the default model.
Transport of ThrMetArg, Extracellular | H+ [extracellular] + Threonyl-Methionyl-Arginine [extracellular] → H+ [cytosol] + Threonyl-Methionyl-Arginine [cytosol] | several | - | SLC15A1 or SLC15A2 | - Closed in the default model.
Transport of ThrPheArg, Extracellular | H+ [extracellular] + Threonyl-Phenylalanyl-Arginine [extracellular] → H+ [cytosol] + Threonyl-Phenylalanyl-Arginine [cytosol] | several | - | SLC15A1 or SLC15A2 | - Closed in the default model.
Transport of ThrSerArg, Extracellular | H+ [extracellular] + Threonyl-Seryl-Arginine [extracellular] → H+ [cytosol] + Threonyl-Seryl-Arginine [cytosol] | several | - | SLC15A1 or SLC15A2 | - Closed in the default model.
Transport of ThrThrArg, Extracellular | H+ [extracellular] + Threonyl-Threonyl-Arginine [extracellular] → H+ [cytosol] + Threonyl-Threonyl-Arginine [cytosol] | several | - | SLC15A1 or SLC15A2 | - Closed in the default model.
Transport of ThrtyrMet, Extracellular | H+ [extracellular] + Threonyl-Tyrosyl-Methionine [extracellular] → H+ [cytosol] + Threonyl-Tyrosyl-Methionine [cytosol] | several | - | SLC15A1 or SLC15A2 | - Closed in the default model.
Transport of TrpAlaPro, Extracellular | H+ [extracellular] + Tryptophanyl-Alanyl-Proline [extracellular] → H+ [cytosol] + Tryptophanyl-Alanyl-Proline [cytosol] | several | - | SLC15A1 or SLC15A2 | - Closed in the default model.
Transport of TrpArgAla, Extracellular | H+ [extracellular] + Tryptophanyl-Arginyl-Alanine [extracellular] → H+ [cytosol] + Tryptophanyl-Arginyl-Alanine [cytosol] | several | - | SLC15A1 or SLC15A2 | - Closed in the default model.
Transport of TrpAspAsp, Extracellular | H+ [extracellular] + Tryptophanyl-Aspartyl-Aspartate [extracellular] → H+ [cytosol] + Tryptophanyl-Aspartyl-Aspartate [cytosol] | several | - | SLC15A1 or SLC15A2 | - Closed in the default model.
Transport of TrpGlnGln, Extracellular | H+ [extracellular] + Tryptophanyl-Glutaminyl-Glutamine [extracellular] → H+ [cytosol] + Tryptophanyl-Glutaminyl-Glutamine [cytosol] | several | - | SLC15A1 or SLC15A2 | - Closed in the default model.
Transport of TrpGluGly, Extracellular | H+ [extracellular] + Tryptophanyl-Glutamyl-Glycine [extracellular] → H+ [cytosol] + Tryptophanyl-Glutamyl-Glycine [cytosol] | several | - | SLC15A1 or SLC15A2 | - Closed in the default model.
Transport of TrpGluLeu, Extracellular | H+ [extracellular] + Tryptophanyl-Glutamyl-Leucine [extracellular] → H+ [cytosol] + Tryptophanyl-Glutamyl-Leucine [cytosol] | several | - | SLC15A1 or SLC15A2 | - Closed in the default model.
Transport of TrpGluPro, Extracellular | H+ [extracellular] + Tryptophanyl-Glutamyl-Proline [extracellular] → H+ [cytosol] + Tryptophanyl-Glutamyl-Proline [cytosol] | several | - | SLC15A1 or SLC15A2 | - Closed in the default model.
Transport of TrpGlutyr, Extracellular | H+ [extracellular] + Tryptophanyl-Glutamyl-Tyrosine [extracellular] → H+ [cytosol] + Tryptophanyl-Glutamyl-Tyrosine [cytosol] | several | - | SLC15A1 or SLC15A2 | - Closed in the default model.
Transport of TrpGlyLeu, Extracellular | H+ [extracellular] + Tryptophanyl-Glycyl-Leucine [extracellular] → H+ [cytosol] + Tryptophanyl-Glycyl-Leucine [cytosol] | several | - | SLC15A1 or SLC15A2 | - Closed in the default model.
Transport of TrpGlyPhe, Extracellular | H+ [extracellular] + Tryptophanyl-Glycyl-Phenylalanine [extracellular] → H+ [cytosol] + Tryptophanyl-Glycyl-Phenylalanine [cytosol] | several | - | SLC15A1 or SLC15A2 | - Closed in the default model.
Transport of TrpGlyVal, Extracellular | H+ [extracellular] + Tryptophanyl-Glycyl-Valine [extracellular] → H+ [cytosol] + Tryptophanyl-Glycyl-Valine [cytosol] | several | - | SLC15A1 or SLC15A2 | - Closed in the default model.
Transport of TrpHisMet, Extracellular | H+ [extracellular] + Tryptophanyl-Histidyl-Methionine [extracellular] → H+ [cytosol] + Tryptophanyl-Histidyl-Methionine [cytosol] | several | - | SLC15A1 or SLC15A2 | - Closed in the default model.
Transport of TrpIleLys, Extracellular | H+ [extracellular] + Tryptophanyl-Isoleucyl-Lysine [extracellular] → H+ [cytosol] + Tryptophanyl-Isoleucyl-Lysine [cytosol] | several | - | SLC15A1 or SLC15A2 | - Closed in the default model.
Transport of TrpIleTrp, Extracellular | H+ [extracellular] + Tryptophanyl-Isoleucyl-Tryptophan [extracellular] → H+ [cytosol] + Tryptophanyl-Isoleucyl-Tryptophan [cytosol] | several | - | SLC15A1 or SLC15A2 | - Closed in the default model.
Transport of TrpLeuVal, Extracellular | H+ [extracellular] + Tryptophanyl-Leucyl-Valine [extracellular] → H+ [cytosol] + Tryptophanyl-Leucyl-Valine [cytosol] | several | - | SLC15A1 or SLC15A2 | - Closed in the default model.
Transport of TrpLys, Extracellular | H+ [extracellular] + Tryptophanyl-Lysine [extracellular] → H+ [cytosol] + Tryptophanyl-Lysine [cytosol] | several | - | SLC15A1 or SLC15A2 | - Closed in the default model.
Transport of TrpMetArg, Extracellular | H+ [extracellular] + Tryptophanyl-Methionyl-Arginine [extracellular] → H+ [cytosol] + Tryptophanyl-Methionyl-Arginine [cytosol] | several | - | SLC15A1 or SLC15A2 | - Closed in the default model.
Transport of TrpMetVal, Extracellular | H+ [extracellular] + Tryptophanyl-Methionyl-Valine [extracellular] → H+ [cytosol] + Tryptophanyl-Methionyl-Valine [cytosol] | several | - | SLC15A1 or SLC15A2 | - Closed in the default model.
Transport of TrpPhe, Extracellular | H+ [extracellular] + Tryptophanyl-Phenylalanine [extracellular] → H+ [cytosol] + Tryptophanyl-Phenylalanine [cytosol] | several | - | SLC15A1 or SLC15A2 | - Closed in the default model.
Transport of TrpProGly, Extracellular | H+ [extracellular] + Tryptophanyl-Prolyl-Glycine [extracellular] → H+ [cytosol] + Tryptophanyl-Prolyl-Glycine [cytosol] | several | - | SLC15A1 or SLC15A2 | - Closed in the default model.
Transport of TrpProLeu, Extracellular | H+ [extracellular] + Tryptophanyl-Prolyl-Leucine [extracellular] → H+ [cytosol] + Tryptophanyl-Prolyl-Leucine [cytosol] | several | - | SLC15A1 or SLC15A2 | - Closed in the default model.
Transport of TrpProVal, Extracellular | H+ [extracellular] + Tryptophanyl-Prolyl-Valine [extracellular] → H+ [cytosol] + Tryptophanyl-Prolyl-Valine [cytosol] | several | - | SLC15A1 or SLC15A2 | - Closed in the default model.
Transport of TrpSertyr, Extracellular | H+ [extracellular] + Tryptophanyl-Seryl-Tyrosine [extracellular] → H+ [cytosol] + Tryptophanyl-Seryl-Tyrosine [cytosol] | several | - | SLC15A1 or SLC15A2 | - Closed in the default model.
Transport of TrpThrGlu, Extracellular | H+ [extracellular] + Tryptophanyl-Threonyl-Glutamate [extracellular] → H+ [cytosol] + Tryptophanyl-Threonyl-Glutamate [cytosol] | several | - | SLC15A1 or SLC15A2 | - Closed in the default model.
Transport of TrpThrIle, Extracellular | H+ [extracellular] + Tryptophanyl-Threonyl-Isoleucine [extracellular] → H+ [cytosol] + Tryptophanyl-Threonyl-Isoleucine [cytosol] | several | - | SLC15A1 or SLC15A2 | - Closed in the default model.
Transport of TrpThrtyr, Extracellular | H+ [extracellular] + Tryptophanyl-Threonyl-Tyrosine [extracellular] → H+ [cytosol] + Tryptophanyl-Threonyl-Tyrosine [cytosol] | several | - | SLC15A1 or SLC15A2 | - Closed in the default model.
Transport of TrptyrGln, Extracellular | H+ [extracellular] + Tryptophanyl-Tyrosyl-Glutamine [extracellular] → H+ [cytosol] + Tryptophanyl-Tyrosyl-Glutamine [cytosol] | several | - | SLC15A1 or SLC15A2 | - Closed in the default model.
Transport of Trptyrtyr, Extracellular | H+ [extracellular] + Tryptophanyl-Tyrosyl-Tyrosine [extracellular] → H+ [cytosol] + Tryptophanyl-Tyrosyl-Tyrosine [cytosol] | several | - | SLC15A1 or SLC15A2 | - Closed in the default model.
Transport of TrpValAsp, Extracellular | H+ [extracellular] + Tryptophanyl-Valyl-Aspartate [extracellular] → H+ [cytosol] + Tryptophanyl-Valyl-Aspartate [cytosol] | several | - | SLC15A1 or SLC15A2 | - Closed in the default model.
Transport of TyrAla, Extracellular | H+ [extracellular] + Tyrosyl-Alanine [extracellular] → H+ [cytosol] + Tyrosyl-Alanine [cytosol] | several | - | SLC15A1 or SLC15A2 | - Closed in the default model.
Transport of TyrAlaPhe, Extracellular | H+ [extracellular] + Tyrosyl-Alaninyl-Phenylalanine [extracellular] → H+ [cytosol] + Tyrosyl-Alaninyl-Phenylalanine [cytosol] | several | - | SLC15A1 or SLC15A2 | - Closed in the default model.
Transport of TyrArgGlu, Extracellular | H+ [extracellular] + Tyrosyl-Arginyl-Glutamate [extracellular] → H+ [cytosol] + Tyrosyl-Arginyl-Glutamate [cytosol] | several | - | SLC15A1 or SLC15A2 | - Closed in the default model.
Transport of TyrArgSer, Extracellular | H+ [extracellular] + Tyrosyl-Arginyl-Serine [extracellular] → H+ [cytosol] + Tyrosyl-Arginyl-Serine [cytosol] | several | - | SLC15A1 or SLC15A2 | - Closed in the default model.
Transport of TyrAspArg, Extracellular | H+ [extracellular] + Tyrosyl-Aspartyl-Arginine [extracellular] → H+ [cytosol] + Tyrosyl-Aspartyl-Arginine [cytosol] | several | - | SLC15A1 or SLC15A2 | - Closed in the default model.
Transport of TyrCysGly, Extracellular | H+ [extracellular] + Tyrosyl-Cysteinyl-Glycine [extracellular] → H+ [cytosol] + Tyrosyl-Cysteinyl-Glycine [cytosol] | several | - | SLC15A1 or SLC15A2 | - Closed in the default model.
Transport of TyrCysThr, Extracellular | H+ [extracellular] + Tyrosyl-Cysteinyl-Threonine [extracellular] → H+ [cytosol] + Tyrosyl-Cysteinyl-Threonine [cytosol] | several | - | SLC15A1 or SLC15A2 | - Closed in the default model.
Transport of TyrGlu, Extracellular | H+ [extracellular] + Tyrosyl-Glutamate [extracellular] → H+ [cytosol] + Tyrosyl-Glutamate [cytosol] | several | - | SLC15A1 or SLC15A2 | - Closed in the default model.
Transport of TyrLeuArg, Extracellular | H+ [extracellular] + Tyrosyl-Leucyl-Arginine [extracellular] → H+ [cytosol] + Tyrosyl-Leucyl-Arginine [cytosol] | several | - | SLC15A1 or SLC15A2 | - Closed in the default model.
Transport of TyrPhetyr, Extracellular | H+ [extracellular] + Tyrosyl-Phenylalanyl-Tyrosine [extracellular] → H+ [cytosol] + Tyrosyl-Phenylalanyl-Tyrosine [cytosol] | several | - | SLC15A1 or SLC15A2 | - Closed in the default model.
Transport of TyrThr, Extracellular | H+ [extracellular] + Tyrosyl-Threonine [extracellular] → H+ [cytosol] + Tyrosyl-Threonine [cytosol] | several | - | SLC15A1 or SLC15A2 | - Closed in the default model.
Transport of TyrTrpPhe, Extracellular | H+ [extracellular] + Tyrosyl-Tryptophanyl-Phenylalanine [extracellular] → H+ [cytosol] + Tyrosyl-Tryptophanyl-Phenylalanine [cytosol] | several | - | SLC15A1 or SLC15A2 | - Closed in the default model.
Transport of Tyrtyr, Extracellular | H+ [extracellular] + Tyrosyl-Tyrosine [extracellular] → H+ [cytosol] + Tyrosyl-Tyrosine [cytosol] | several | - | SLC15A1 or SLC15A2 | - Closed in the default model.
Transport of TyrValMet, Extracellular | H+ [extracellular] + Tyrosyl-Valyl-Methionine [extracellular] → H+ [cytosol] + Tyrosyl-Valyl-Methionine [cytosol] | several | - | SLC15A1 or SLC15A2 | - Closed in the default model.
Transport of ValArgGly, Extracellular | H+ [extracellular] + Valyl-Arginyl-Glycine [extracellular] → H+ [cytosol] + Valyl-Arginyl-Glycine [cytosol] | several | - | SLC15A1 or SLC15A2 | - Closed in the default model.
Transport of ValHisAsn, Extracellular | H+ [extracellular] + Valyl-Histidyl-Asparagine [extracellular] → H+ [cytosol] + Valyl-Histidyl-Asparagine [cytosol] | several | - | SLC15A1 or SLC15A2 | - Closed in the default model.